One subsystem of Path2Models BMID000000142739, a genome-scale metabolic model of Buchnera aphidicola subsp. Acyrthosiphon pisum (strain JF99): 3 reactions and 3 genes.
The model assigns no subsystems; reactions are grouped by the KEGG pathway of their KEGG reaction, so a group may be only a fragment of its pathway. Arrows are two-way because the pipeline did not curate directions.

1. alpha-D-Glucose 6-phosphate ketol-isomerase, EC 5.3.1.9
   beta-D-fructofuranose 6-phosphate(2-) <=> alpha-D-glucose 6-phosphate(2-)  (intracellular)
   Genes: CWS_02945 or MetaCyc_BU573_MONOMER

2. R02780, EC 2.7.1.69
   2 H(+) + alpha,alpha-trehalose 6-phosphate(2-) + Protein histidine <=> alpha,alpha-trehalose + Protein N(pi)-phospho-L-histidine  (intracellular)
   Genes: CWS_00300

3. Protein-N(pai)-phosphohistidine:sugar N(pai)-phosphotransferase, EC 2.7.1.69
   2 H(+) + maltose 6'-phosphate(2-) + Protein histidine <=> maltose + Protein N(pi)-phospho-L-histidine  (intracellular)
   Genes: CWS_00300

Genes: CWS_02945, MetaCyc_BU573_MONOMER, CWS_00300

Subsystem: Starch and sucrose metabolism